Degradation of aromatic compounds - Photobacterium piscicola
KEGG pathway ppil01220
Organism: Photobacterium piscicola (Prokaryotes > Bacteria > other Gammaproteobacteria > Photobacterium)
Genes are placed on KEGG's reference pathway by orthology. The organism may not use every step.
Only part of this genome's gene assignments is listed here.
Class: Pathway map

Reactions:
Acetaldehyde => Acetyl-CoA. Acetaldehyde + CoA + NAD+ <=> Acetyl-CoA + NADH + H+ (R00228, EC 1.2.1.10). Catalysed by acetaldehyde dehydrogenase / alcohol dehydrogenase: adhE (ACJZU6_11385).
1-Hydroxymethylnaphthalene => 1-Naphthaldehyde. 1-Hydroxymethylnaphthalene + NAD+ <=> 1-Naphthaldehyde + NADH + H+ (R06917, EC 1.1.1.1). Catalysed by acetaldehyde dehydrogenase / alcohol dehydrogenase: adhE.
(2-Naphthyl)methanol => 2-Naphthaldehyde. (2-Naphthyl)methanol + NAD+ <=> 2-Naphthaldehyde + NADH + H+ (R06927, EC 1.1.1.1). Catalysed by acetaldehyde dehydrogenase / alcohol dehydrogenase: adhE.
